BR_RA_Cellulose (itsamit/BovineGut): Riboflavin metabolism
Organism: an organism or community that the file does not name
12 reactions and 9 genes.
The model file names no subsystems; reactions are grouped by the subsystem or pathway that their identifiers have in BiGG, VMH, KEGG or MetaCyc, so a group may be only a fragment of its pathway.

- ATP + Riboflavin <-> FMN + ADP + H+ in the c0br. ATP:riboflavin 5'-phosphotransferase (EC 2.7.1.26), encoded by (fig|6666666.1104739.peg.915) and (fig|6666666.1104739.peg.915).
- ATP + FMN -> PPi + FAD in the c0br. ATP:FMN adenylyltransferase (EC 2.7.7.2), encoded by (fig|6666666.1104739.peg.915) and (fig|6666666.1104739.peg.915).
- 2,5-Diamino-6-(5'-phosphoribosylamino)-4-pyrimidineone + H2O + H+ -> 5-Amino-6--5-phosphoribosylaminouracil + NH3 in the c0br. 2 5 Diamino 6 hydroxy 4 5 phosphoribosylamino pyrimidine 2 aminohydrolase (EC 3.5.4.26), encoded by ((fig|6666666.1104739.peg.857) and unknown gene) or fig|6666666.1104739.peg.1575.
- D-Ribulose5-phosphate -> Formate + 3-4-dihydroxy-2-butanone4-phosphate + H+ in the c0ra. D ribulose 5 phosphate formate lyase L 3 4 dihydroxybutan 2 one 4 phosphate forming (EC 4.1.99.12), encoded by (fig|6666666.1104744.peg.1767) and (fig|6666666.1104744.peg.1767 or fig|6666666.1104744.peg.1782).
- 4--1-D-Ribitylamino-5-aminouracil + 3-4-dihydroxy-2-butanone4-phosphate <-> 6-7-Dimethyl-8--1-D-ribityllumazine + 2 H2O + Phosphate + H+ in the c0ra. 5 amino 6 D ribitylaminouracil butanedionetransferase (EC 2.5.1.78), encoded by fig|6666666.1104744.peg.1768.
- H+ + 2 6-7-Dimethyl-8--1-D-ribityllumazine -> Riboflavin + 4--1-D-Ribitylamino-5-aminouracil in the c0ra. 6 7 Dimethyl 8 1 D ribityllumazine 6 7 dimethyl 8 1 D ribityllumazine 2 3 butanediyltransferase (EC 2.5.1.9), encoded by fig|6666666.1104744.peg.1766.
- ATP + Riboflavin <-> FMN + ADP + H+ in the c0ra. ATP:riboflavin 5'-phosphotransferase (EC 2.7.1.26), encoded by (fig|6666666.1104744.peg.3266) and (fig|6666666.1104744.peg.3266).
- ATP + FMN -> PPi + FAD in the c0ra. ATP:FMN adenylyltransferase (EC 2.7.7.2), encoded by (fig|6666666.1104744.peg.3266) and (fig|6666666.1104744.peg.3266).
- 3 H2O + GTP -> 2,5-Diamino-6-(5'-phosphoribosylamino)-4-pyrimidineone + PPi + Formate + 3 H+ in the c0ra. GTP 7 8 8 9 dihydrolase diphosphate forming (EC 3.5.4.25), encoded by fig|6666666.1104744.peg.1767 or fig|6666666.1104744.peg.1782.
- H2O + H+ + 2,5-Diamino-6-(5'-phosphoribosylamino)-4-pyrimidineone -> 5-Amino-6--5-phosphoribosylaminouracil + NH3 in the c0ra. 2 5 Diamino 6 hydroxy 4 5 phosphoribosylamino pyrimidine 2 aminohydrolase (EC 3.5.4.26), encoded by (fig|6666666.1104744.peg.1765) and (fig|6666666.1104744.peg.1765).
- 5-Amino-6--5-phosphoribitylaminouracil + NADP <-> NADPH + H+ + 5-Amino-6--5-phosphoribosylaminouracil in the c0ra. 5-amino-6-(5-phosphoribitylamino)uracil:NADP+ 1'-oxidoreductase (EC 1.1.1.193), encoded by fig|6666666.1104744.peg.1765 or fig|6666666.1104744.peg.1765.
- H2O + 5-Amino-6--5-phosphoribitylaminouracil -> Phosphate + 4--1-D-Ribitylamino-5-aminouracil in the c0ra. pyrimidine phosphatase (EC 3.1.3.-, 3.1.3.104), no gene assigned.

Genes: fig|6666666.1104739.peg.915, fig|6666666.1104739.peg.857, fig|6666666.1104739.peg.1575, fig|6666666.1104744.peg.1767, fig|6666666.1104744.peg.1782, fig|6666666.1104744.peg.3266, fig|6666666.1104744.peg.1768, fig|6666666.1104744.peg.1766, fig|6666666.1104744.peg.1765